Toluene degradation - Rhodococcus sp. PD04
KEGG pathway rhpd00623
Organism: Rhodococcus sp. PD04 (Prokaryotes > Bacteria > Actinomycetota > Rhodococcus)
Derived from the reference map by orthology, which does not show that the pathway is active here.
Only part of this genome's gene assignments is listed here.
Class: Metabolism > Xenobiotics biodegradation and metabolism

Toluene degradation, toluene => benzoate (module M00538, partly present):
1. Toluene => Benzyl alcohol. Reaction R02550.
2. Benzyl alcohol => Benzaldehyde. Benzyl alcohol + NAD+ <=> Benzaldehyde + NADH + H+ (R01763, EC 1.1.1.90). Catalysed by aryl-alcohol dehydrogenase: U9J23_01875.
3. Benzaldehyde => Benzoate. Benzaldehyde + NAD+ + H2O <=> Benzoate + NADH + H+ (R01419, EC 1.2.1.28). Catalysed by benzaldehyde dehydrogenase (NAD): U9J23_01530, U9J23_06105.

Further reactions:
- 3-Hydroxybenzaldehyde => 3-Hydroxybenzoate. 3-Hydroxybenzaldehyde + NAD+ + H2O <=> 3-Hydroxybenzoate + NADH + H+ (R07667, EC 1.2.1.28). Catalysed by benzaldehyde dehydrogenase (NAD): U9J23_01530, U9J23_06105.
- 4-Hydroxybenzaldehyde => 4-Hydroxybenzoate. 4-Hydroxybenzaldehyde + NAD+ + H2O <=> 4-Hydroxybenzoate + NADH + H+ (R01293, EC 1.2.1.28). Catalysed by benzaldehyde dehydrogenase (NAD): U9J23_01530, U9J23_06105.
- 4-Methylcatechol => 3-Methyl-cis,cis-hexadienedioate. 4-Methylcatechol + Oxygen <=> 3-Methyl-cis,cis-hexadienedioate (R05299, EC 1.13.11.1). Catalysed by catechol 1,2-dioxygenase: catA (U9J23_22830).
- 3-Methyl-cis,cis-hexadienedioate => 4-Methylmuconolactone. 4-Methylmuconolactone <=> 3-Methyl-cis,cis-hexadienedioate (R05300, EC 5.5.1.1). Catalysed by muconate cycloisomerase: U9J23_22825.
- 3-Methyl-cis,cis-hexadienedioate <=> 3-Methylmuconolactone (R09229, EC 5.5.1.1). Catalysed by muconate cycloisomerase: U9J23_22825.
- 3-Chloro-2-methyldienelactone => 3-Chloro-2-methylmaleylacetate. 3-Chloro-2-methyldienelactone + H2O <=> 3-Chloro-2-methylmaleylacetate (R09220, EC 3.1.1.45). Catalysed by carboxymethylenebutenolidase: U9J23_20875.
- 2-Chloro-5-methyl-cis-dienelactone => 2-Chloro-5-methylmaleylacetate. 2-Chloro-5-methyl-cis-dienelactone + H2O <=> 2-Chloro-5-methylmaleylacetate (R09222, EC 3.1.1.45). Catalysed by carboxymethylenebutenolidase: U9J23_20875.
- 2-Chloro-5-methylmaleylacetate => 5-Methylmaleylacetate. 2-Chloro-5-methylmaleylacetate + NADH + H+ <=> 5-Methylmaleylacetate + NAD+ + Hydrochloric acid (R09223, EC 1.3.1.32). Catalysed by maleylacetate reductase: U9J23_05350.
- 5-Methylmaleylacetate => 2-Methyl-3-oxoadipate. 5-Methylmaleylacetate + NADH + H+ <=> 2-Methyl-3-oxoadipate + NAD+ (R09224, EC 1.3.1.32). Catalysed by maleylacetate reductase: U9J23_05350.
